Cell wall biosynthesis in Salmonella enterica subsp enterica serovar Enteritidis str 2010 1237
Subsystem of AGORA2 Salmonella enterica subsp enterica serovar Enteritidis str 2010 1237, a genome-scale metabolic model of Salmonella enterica subsp enterica serovar Enteritidis str 2010 1237, version 2.01. It holds 35 reactions and 23 genes.

- Ethanolamine → Acetaldehyde + Ammonium in the cytosol. Ethanolamine ammonia-lyase (EC 4.3.1.7), encoded by YOU_RS0119160 or YOU_RS0119165. Rhea 15316; KEGG R00749; MetaNetX MNXR97968.
- Acetyl-CoA + D-Glucosamine 1-phosphate → N-Acetyl-D-glucosamine 1-phosphate + Coenzyme A + proton in the cytosol. glucosamine-1-phosphate N-acetyltransferase (EC 2.3.1.157), encoded by 1179780.3.4191_5_4.peg. MetaNetX MNXR2417.
- ATP + Ammonium + Undecaprenyl-diphospho-N-acetylmuramoyl-(N-acetylglucosamine)-L-alanyl-D-glutamyl-L-lysyl-D-alanyl-D-alanine → ADP + proton + hydrogenphosphate + Undecaprenyl-diphospho-N-acetylmuramoyl-(N-acetylglucosamine)-L-alanyl-D-glutaminyl-L-lysyl-D-alanyl-D-alanine in the cytosol. glutamine synthetase (uaaAgld) (EC 6.3.1.2), encoded by YOU_RS0117040. MetaNetX MNXR83019.
- Glycerol 3-phosphate + fa6coa,Iso-C16:0 CoA Isohexadecanoyl-CoA ⇌ 1-hexadecanoyl-sn-glycerol 3-phosphate + Coenzyme A in the cytosol. Hexadecanoyl(palmitoyl)-glycerol-3-phosphate O-acyltransferase, encoded by YOU_RS0106655 or (YOU_RS0108840 and YOU_RS0118515). MetaNetX MNXR80496.
- D-Glucosamine 1-phosphate ⇌ D-Glucosamine 6-phosphate in the cytosol. phosphoglucosamine mutase (EC 5.4.2.10), encoded by 1179780.3.3186_3.peg. MetaNetX MNXR4183.
- Glycerol 3-phosphate + Stearoyl-CoA (n-C18:0CoA) → 1-octadecanoyl-sn-glycerol 3-phosphate + Coenzyme A in the cytosol. Stearoyl-glycerol-3-phosphate O-acyltransferase, encoded by YOU_RS0106655 or (YOU_RS0108840 and YOU_RS0118515). MetaNetX MNXR92341.
- Glycerol 3-phosphate + Tetradecanoyl-CoA (n-C14:0CoA) ⇌ 1-tetradecanoyl-sn-glycerol 3-phosphate + Coenzyme A in the cytosol. Tetradecanoyl-CoA(myristoyl)-glycerol-3-phosphate O-acyltransferase, encoded by YOU_RS0106655 or (YOU_RS0108840 and YOU_RS0118515). MetaNetX MNXR28660.
- dTDP-4-dehydro-6-deoxy-alpha-D-glucose(2-) + L-glutamate → 2-Oxoglutarate + dTDP-4-amino-4,6-dideoxy-D-galactose in the cytosol. dTDP-4-amino-4,6-dideoxy-D-glucose transaminase (EC 2.6.1.59), encoded by YOU_RS0120645. MetaNetX MNXR76035.
- Acetyl-CoA + dTDP-4-amino-4,6-dideoxy-D-galactose → Coenzyme A + dTDP-4-acetamido-4,6-dideoxy-D-galactose + proton in the cytosol. dTDP-4-amino-4,6-dideoxy-D-glucose acetyltransferase (EC 2.3.1.210), encoded by YOU_RS0120650. MetaNetX MNXR94268.
- dTDP-4-dehydro-6-deoxy-alpha-D-glucose(2-) → dTDP-4-dehydro-6-deoxy-L-mannose(2-) in the cytosol. DTDP-4-Dehydrorhamnose 3, 5-Epimerase (EC 5.1.3.13), encoded by YOU_RS0113765. MetaNetX MNXR74752.
- Myristoyllipoteichoic acid (n=24), linked, unsubstituted + 24 UDP-N-acetyl-alpha-D-glucosamine(2-) ⇌ 24 proton + Myristoyllipoteichoic acid (n=24), linked, N-acetyl-D-glucosamine + 24 UDP in the cytosol. myristoyl-lipoteichoic acid synthesis (n=24), linked, N-acetylglucosamine substituted (EC 2.7.8.-), encoded by YOU_RS0120680. MetaNetX MNXR67455.
- Palmitoyllipoteichoic acid (n=24), linked, unsubstituted + 24 UDP-N-acetyl-alpha-D-glucosamine(2-) ⇌ 24 proton + Palmitoyllipoteichoic acid (n=24), linked, N-acetyl-D-glucosamine + 24 UDP in the cytosol. palmitoyl-lipoteichoic acid synthesis (n=24), linked, N-acetylglucosamine substituted (EC 2.7.8.-), encoded by YOU_RS0120680. MetaNetX MNXR67454.
- Stearoyllipoteichoic acid (n=24), linked, unsubstituted + 24 UDP-N-acetyl-alpha-D-glucosamine(2-) ⇌ 24 proton + Stearoyllipoteichoic acid (n=24), linked, N-acetyl-D-glucosamine + 24 UDP in the cytosol. stearoyl-lipoteichoic acid synthesis (n=24), linked, N-acetylglucosamine substituted (EC 2.7.8.-), encoded by YOU_RS0120680. MetaNetX MNXR67456.
- Anteisopentadecanoyllipoteichoic acid (n=24), linked, unsubstituted + 24 UDP-N-acetyl-alpha-D-glucosamine(2-) ⇌ Anteisopentadecanoyllipoteichoic acid (n=24), linked, N-acetyl-D-glucosamine + 24 proton + 24 UDP in the cytosol. anteisopentadecanoyl-lipoteichoic acid synthesis (n=24), linked, N-acetylglucosamine substituted (EC 2.7.8.-), encoded by YOU_RS0120680. MetaNetX MNXR67461.
- Anteisoheptadecanoyllipoteichoic acid (n=24), linked, unsubstituted + 24 UDP-N-acetyl-alpha-D-glucosamine(2-) ⇌ Anteisoheptadecanoyllipoteichoic acid (n=24), linked, N-acetyl-D-glucosamine + 24 proton + 24 UDP in the cytosol. anteisoheptadecanoyl-lipoteichoic acid synthesis (n=24), linked, N-acetylglucosamine substituted (EC 2.7.8.-), encoded by YOU_RS0120680. MetaNetX MNXR67458.
- Isotetradecanoyllipoteichoic acid (n=24), linked, unsubstituted + 24 UDP-N-acetyl-alpha-D-glucosamine(2-) ⇌ 24 proton + Isotetradecanoyllipoteichoic acid (n=24), linked, N-acetyl-D-glucosamine + 24 UDP in the cytosol. isotetradecanoyl-lipoteichoic acid synthesis (n=24), linked, N-acetylglucosamine substituted (EC 2.7.8.-), encoded by YOU_RS0120680. MetaNetX MNXR67459.
- Isopentadecanoyllipoteichoic acid (n=24), linked, unsubstituted + 24 UDP-N-acetyl-alpha-D-glucosamine(2-) ⇌ 24 proton + Isopentadecanoyllipoteichoic acid (n=24), linked, N-acetyl-D-glucosamine + 24 UDP in the cytosol. isopentadecanoyl-lipoteichoic acid synthesis (n=24), linked, N-acetylglucosamine substituted (EC 2.7.8.-), encoded by YOU_RS0120680. MetaNetX MNXR67460.
- Isohexadecanoyllipoteichoic acid (n=24), linked, unsubstituted + 24 UDP-N-acetyl-alpha-D-glucosamine(2-) ⇌ 24 proton + Isohexadecanoyllipoteichoic acid (n=24), linked, N-acetyl-D-glucosamine + 24 UDP in the cytosol. isohexadecanoyl-lipoteichoic acid synthesis (n=24), linked, N-acetylglucosamine substituted (EC 2.7.8.-), encoded by YOU_RS0120680. MetaNetX MNXR67462.
- Isoheptadecanoyllipoteichoic acid (n=24), linked, unsubstituted + 24 UDP-N-acetyl-alpha-D-glucosamine(2-) ⇌ 24 proton + Isoheptadecanoyllipoteichoic acid (n=24), linked, N-acetyl-D-glucosamine + 24 UDP in the cytosol. isoheptadecanoyl-lipoteichoic acid synthesis (n=24), linked, N-acetylglucosamine substituted (EC 2.7.8.-), encoded by YOU_RS0120680. MetaNetX MNXR67457.
- proton + Nicotinamide adenine dinucleotide phosphate - reduced + UDP-N-acetyl-3-O-(1-carboxyvinyl)-D-glucosamine → Nicotinamide adenine dinucleotide phosphate + UDP-N-acetylmuramate in the cytosol. UDP-N-acetylenolpyruvoylglucosamine reductase (EC 1.1.1.158), encoded by YOU_RS0123080. MetaNetX MNXR55988.
- L-alanine + ATP + UDP-N-acetylmuramate → ADP + proton + hydrogenphosphate + UDP-N-acetylmuramoyl-L-alanine in the cytosol. UDP-N-acetylmuramoyl-L-alanine synthetase (EC 6.3.2.8), encoded by YOU_RS0114890. MetaNetX MNXR55986.
- ATP + D-Glutamate + UDP-N-acetylmuramoyl-L-alanine → ADP + proton + hydrogenphosphate + UDP-N-acetylmuramoyl-L-alanyl-D-glutamate in the cytosol. UDP-N-acetylmuramoyl-L-alanyl-D-glutamate synthetase (EC 6.3.2.9), encoded by YOU_RS0114875. MetaNetX MNXR5205.
- meso-2,6-Diaminoheptanedioate + ATP + UDP-N-acetylmuramoyl-L-alanyl-D-glutamate → ADP + proton + hydrogenphosphate + UDP-N-acetylmuramoyl-L-alanyl-D-gamma-glutamyl-meso-2,6-diaminopimelate in the cytosol. UDP-N-acetylmuramoyl-L-alanyl-D-glutamyl-meso-2,6-diaminopimelate synthetase (EC 6.3.2.13), encoded by YOU_RS0114860. MetaNetX MNXR5186.
- D-Alanyl-D-alanine + ATP + UDP-N-acetylmuramoyl-L-alanyl-D-gamma-glutamyl-meso-2,6-diaminopimelate → ADP + proton + hydrogenphosphate + UDP-N-acetylmuramoyl-L-alanyl-D-glutamyl-meso-2,6-diaminopimeloyl-D-alanyl-D-alanine in the cytosol. UDP-N-acetylmuramoyl-L-alanyl-D-glutamyl-meso-2,6-diaminopimeloyl-D-alanyl-D-alanine synthetase (EC 6.3.2.15), no gene assigned. MetaNetX MNXR5251.
- Undecaprenyl phosphate + UDP-N-acetylmuramoyl-L-alanyl-D-glutamyl-meso-2,6-diaminopimeloyl-D-alanyl-D-alanine → Undecaprenyl-diphospho-N-acetylmuramoyl-L-alanyl-D-glutamyl-meso-2,6-diaminopimeloyl-D-alanyl-D-alanine + UMP in the cytosol. phospho-N-acetylmuramoyl-pentapeptide-transferase (meso-2,6-diaminopimelate) (EC 2.7.8.13), encoded by YOU_RS0114870. MetaNetX MNXR4101.
- UDP-N-acetyl-alpha-D-glucosamine(2-) + Undecaprenyl-diphospho-N-acetylmuramoyl-L-alanyl-D-glutamyl-meso-2,6-diaminopimeloyl-D-alanyl-D-alanine → proton + Undecaprenyl-diphospho-N-acetylmuramoyl-(N-acetylglucosamine)-L-ala-D-glu-meso-2,6-diaminopimeloyl-D-ala-D-ala + UDP in the cytosol. UDP-N-acetylglucosamine-N-acetylmuramyl-(pentapeptide)pyrophosphoryl-undecaprenol N-acetylglucosamine transferase (EC 2.4.1.227), encoded by YOU_RS0114885. MetaNetX MNXR55985.
- ATP + Ammonium + Undecaprenyl-diphospho-N-acetylmuramoyl-(N-acetylglucosamine)-L-ala-D-glu-meso-2,6-diaminopimeloyl-D-ala-D-ala → ADP + proton + hydrogenphosphate + Undecaprenyl-diphospho-N-acetylmuramoyl-(N-acetylglucosamine)-L-alanyl-D-glutaminyl-meso-2,6-diaminopimeloyl-D-alanyl-D-alanine in the cytosol. glutamine synthetase (uaagmda) (EC 6.3.1.2), encoded by YOU_RS0117040. MetaNetX MNXR83021.
- Peptidoglycan polymer (n-1 subunits) + proton + Undecaprenyl-diphospho-N-acetylmuramoyl-(N-acetylglucosamine)-L-ala-D-glu-meso-2,6-diaminopimeloyl-D-ala-D-ala → Peptidoglycan polymer (n subunits) + Carbon dioxide + Undecaprenyl diphosphate in the cytosol. Peptidoglycan subunit synthesis, encoded by YOU_RS0109180 or YOU_RS0115215. MetaNetX MNXR67415.
- Water + Undecaprenyl diphosphate → proton + hydrogenphosphate + Undecaprenyl phosphate in the cytosol. undecaprenyl-diphosphatase (EC 3.6.1.27), encoded by YOU_RS0108830. MetaNetX MNXR55989.
- UDP-N-acetyl-alpha-D-glucosamine(2-) + Undecaprenyl phosphate → UMP + Undecaprenyl diphospho N-acetyl-glucosamine in the cytosol. UDP-N-acetylglucosamine:undecaprenylphosphate N-acetylglucosamine -1-phosphate transferase (EC 2.7.8.33), encoded by YOU_RS0120680. MetaNetX MNXR81467.
- UDP-N-acetylmuramoyl-L-alanyl-gamma-D-glutamyl-L-lysyl-D-alanyl-D-alanine + Undecaprenyl phosphate → Undecaprenyl-diphospho-N-acetylmuramoyl-L-alanyl-gamma-D-glutamyl-L-lysyl-D-alanyl-D-alanine + UMP in the cytosol. phospho-N-acetylmuramoyl-pentapeptide-transferase (gamma-glutamate) (EC 2.7.8.13), encoded by YOU_RS0114870. MetaNetX MNXR55822.
- Undecaprenyl-diphospho-N-acetylmuramoyl-L-alanyl-gamma-D-glutamyl-L-lysyl-D-alanyl-D-alanine + UDP-N-acetyl-alpha-D-glucosamine(2-) → proton + Undecaprenyl-diphospho-N-acetylmuramoyl-(N-acetylglucosamine)-L-alanyl-gamma-D-glutamyl-L-lysyl-D-alanyl-D-alanine + UDP in the cytosol. UDP-N-acetylglucosamine-N-acetylmuramyl-(pentapeptide)pyrophosphoryl-undecaprenol N-acetylglucosamine transferase (EC 2.4.1.227), encoded by YOU_RS0114885. MetaNetX MNXR55984.
- ATP + Ammonium + Undecaprenyl-diphospho-N-acetylmuramoyl-(N-acetylglucosamine)-L-alanyl-gamma-D-glutamyl-L-lysyl-D-alanyl-D-alanine → ADP + proton + hydrogenphosphate + Undecaprenyl-diphospho-N-acetylmuramoyl-(N-acetylglucosamine)-L-alanyl-D-isoglutaminyl-L-lysyl-D-alanyl-D-alanine in the cytosol. glutamine synthetase (uaaGgla) (EC 6.3.1.2), encoded by YOU_RS0117040. MetaNetX MNXR83020.
- Farnesyl diphosphate + 8 Isopentenyl diphosphate → 8 Diphosphate + Undecaprenyl diphosphate in the cytosol. Undecaprenyl diphosphate synthase (EC 2.5.1.31), encoded by YOU_RS0115380. MetaNetX MNXR55990.
- 2-Octaprenyl-6-methoxy-1,4-benzoquinone + S-Adenosyl-L-methionine → 2-Octaprenyl-3-methyl-6-methoxy-1,4-benzoquinone + S-Adenosyl-L-homocysteine + proton in the cytosol. URFGTT (EC 2.1.1.-), encoded by 1179780.3.4097_13.peg. MetaNetX MNXR56039.